Azoarcus_sp._EbN1_SEED_model (yw595/SEED): Mevalonate Branch of Isoprenoid Biosynthesis
Organism: Aromatoleum aromaticum EbN1
10 reactions and 9 genes.

reaction | equation | compartment | EC | gene rule | PMID
1-Deoxy-D-xylulose-5-phosphate pyruvate-lyase (carboxylating) | Pyruvate + H+ + Glyceraldehyde3-phosphate => CO2 + 1-deoxy-D-xylulose5-phosphate | cytosol | 2.2.1.7 | peg.2808 | -
1-Deoxy-D-xylulose-5-phosphate isomeroreductase | NADP + 2-C-methyl-D-erythritol4-phosphate <=> NADPH + H+ + 1-deoxy-D-xylulose5-phosphate | cytosol | 1.1.1.267 | peg.3424 | -
isopentenyl-diphosphate:NAD(P)+ oxidoreductase | NADPH + H+ + 1-Hydroxy-2-methyl-2-butenyl 4-diphosphate => H2O + NADP + Isopentenyldiphosphate | cytosol | 1.17.1.2 | peg.2812 | -
Isopentenyl-diphosphate delta3-delta2-isomerase | Isopentenyldiphosphate <=> DMAPP | cytosol | 5.3.3.2 | (peg.3232) or (peg.4476) | -
di-trans,poly-cis-Decaprenyl-diphosphate:isopentenyl-diphosphate | 7 Isopentenyldiphosphate + trans,trans,cis-Geranylgeranyl diphosphate => 7 PPi + Bactoprenyl diphosphate | cytosol | 2.5.1.31 | peg.3422 | -
Farnesyl diphosphate:Isopentenyl diphosphate farnesyl transferase | Isopentenyldiphosphate + Farnesyldiphosphate => PPi + trans,trans,cis-Geranylgeranyl diphosphate | cytosol | 2.5.1.- | peg.3422 | -
dimethyallyl diphosphate:NADP+ oxidoreductase | NADPH + H+ + 1-Hydroxy-2-methyl-2-butenyl 4-diphosphate => H2O + NADP + DMAPP | cytosol | 1.17.1.2 | peg.2812 | -
CTP: 2-C-Methyl-D-erythritol 4-phosphate cytidylyltransferase | CTP + 2-C-methyl-D-erythritol4-phosphate <=> PPi + 4--cytidine5-diphospho-2-C-methyl-D-erythritol | cytosol | 2.7.7.60 | peg.3756 | -
ATP: 4-(Cytidine 5'-diphospho)-2-C-methyl-D-erythritol | ATP + 4--cytidine5-diphospho-2-C-methyl-D-erythritol <=> ADP + 2-phospho-4--cytidine5-diphospho-2-C-methyl-D-erythritol | cytosol | 2.7.1.148 | peg.2254 | -
2-Phospho-4-(cytidine 5'-diphospho)-2-C-methyl-D-erythritol | 2-phospho-4--cytidine5-diphospho-2-C-methyl-D-erythritol <=> CMP + 2-C-methyl-D-erythritol2-4-cyclodiphosphate | cytosol | 4.6.1.12 | peg.3755 | -